Retinol metabolism in Streptococcus pneumoniae serotype 4 (strain ATCC BAA-334 / TIGR4)
Subsystem of Path2Models BMID000000140443, a genome-scale metabolic model of Streptococcus pneumoniae serotype 4 (strain ATCC BAA-334 / TIGR4). It holds 2 reactions and 3 genes.
The model assigns no subsystems; reactions are grouped by the KEGG pathway of their KEGG reaction, so a group may be only a fragment of its pathway. Arrows are two-way because the pipeline did not curate directions.

reaction | equation | compartment | EC | gene rule | PMID
MNXR4592_i: retinol:NAD+ oxidoreductase | H(+) + NADH(2-) + retinal <-> all-trans-retinol + NAD(+) | intracellular | 1.1.1.1, 1.1.1.105 | SP_0285 or SP_1855 or SP_2055 | -
MNXR4593_i: retinol: NADP+ oxidoreductase | H(+) + retinal + NADPH <-> all-trans-retinol + NADP(+) | intracellular | 1.1.1.-, 1.1.1.105, 1.1.1.300 | SP_0285 or SP_1855 or SP_2055 | -

Genes: SP_0285, SP_1855, SP_2055